One subsystem of Lactobacillus crispatus strain UMNLC7 (Tjmoutinho/Lactobacillus), a genome-scale metabolic model of Lactobacillus crispatus: 9 reactions and 8 genes.
The model file names no subsystems; reactions are grouped by the subsystem or pathway that their identifiers have in BiGG, VMH, KEGG or MetaCyc, so a group may be only a fragment of its pathway.

1. Succinate-semialdehyde:NADP+ oxidoreductase, EC 1.2.1.16, 1.2.1.79
   H2O + NADP + 4-Oxobutanoate => NADPH + Succinate + 2 H+  (cytosol)
   Genes: 47770__SBML_DOTJSBML_DOT__peg_._904

2. N-Acetyl-L-aspartate amidohydrolase, EC 3.5.1.15
   H2O + N-Acetyl-L-aspartate <=> Acetate + L-Aspartate  (cytosol)
   Genes: 47770__SBML_DOTJSBML_DOT__peg_._2134

3. L-aspartate:L-glutamine amido-ligase (AMP-forming), EC 6.3.5.4
   H2O + ATP + L-Aspartate + L-Glutamine => PPi + AMP + L-Glutamate + 2 H+ + L-Asparagine  (cytosol)
   Genes: 47770__SBML_DOTJSBML_DOT__peg_._1043

4. L-Glutamate:ammonia ligase (ADP-forming), EC 6.3.1.2
   ATP + NH3 + L-Glutamate => ADP + Phosphate + L-Glutamine + H+  (cytosol)
   Genes: 47770__SBML_DOTJSBML_DOT__peg_._274

5. L-Glutamine amidohydrolase, EC 3.5.1.2, 3.5.1.38, 6.3.5.4
   H2O + L-Glutamine => NH3 + L-Glutamate  (cytosol)
   Genes: 47770__SBML_DOTJSBML_DOT__peg_._1092

6. L-Aspartate:2-oxoglutarate aminotransferase, EC 2.6.1.1
   2-Oxoglutarate + L-Aspartate <=> L-Glutamate + Oxaloacetate  (cytosol)
   Genes: 47770__SBML_DOTJSBML_DOT__peg_._2023

7. L-Aspartate:ammonia ligase (AMP-forming), EC 6.3.1.1, 6.3.5.4
   ATP + NH3 + L-Aspartate => PPi + AMP + 2 H+ + L-Asparagine  (cytosol)
   Genes: 47770__SBML_DOTJSBML_DOT__peg_._1195

8. Succinate-semialdehyde:NAD+ oxidoreductase, EC 1.2.1.16, 1.2.1.24
   H2O + NAD + 4-Oxobutanoate => NADH + Succinate + 2 H+  (cytosol)
   Genes: 47770__SBML_DOTJSBML_DOT__peg_._904

9. Carbon-dioxide:ammonia ligase (ADP-forming,carbamate-phosphorylating), EC 6.3.4.16, 6.3.4.16-
   H2O + 2 ATP + CO2 + NH3 <=> 2 ADP + Phosphate + 3 H+ + Carbamoylphosphate  (cytosol)
   Genes: 47770__SBML_DOTJSBML_DOT__peg_._105

Genes: 47770__SBML_DOTJSBML_DOT__peg_._904, 47770__SBML_DOTJSBML_DOT__peg_._1043, 47770__SBML_DOTJSBML_DOT__peg_._2134, 47770__SBML_DOTJSBML_DOT__peg_._1195, 47770__SBML_DOTJSBML_DOT__peg_._274, 47770__SBML_DOTJSBML_DOT__peg_._105, 47770__SBML_DOTJSBML_DOT__peg_._1092, 47770__SBML_DOTJSBML_DOT__peg_._2023

Subsystem: Alanine, aspartate and glutamate metabolism